Galactose metabolism in an organism or community that the file does not name
Subsystem of SRR9220114.asm1 (Gibbons-Lab/2021_microbiome_course_data), a genome-scale metabolic model of an organism or community that the file does not name. It holds 4 reactions and 3 genes.
The model file names no subsystems; reactions are grouped by the subsystem or pathway that their identifiers have in BiGG, VMH, KEGG or MetaCyc, so a group may be only a fragment of its pathway.

reaction | equation | compartment | EC | gene rule | PMID
GAL6PI: Galactose-6-phosphate isomerase | D-Galactose 6-phosphate <-> D-Tagatose 6-phosphate | cytosol | - | k141_140_72 | -
CT6PT | CTP + D-Tagatose 6-phosphate -> CDP + H+ + D-Tagatose 1,6-biphosphate | cytosol | - | k141_4_18 | -
UT6PT | D-Tagatose 6-phosphate + UTP -> H+ + D-Tagatose 1,6-biphosphate + UDP | cytosol | - | k141_4_18 | -
GALT: Galactose 1 phosphate uridylyltransferase | Alpha-D-Galactose 1-phosphate + H+ + UTP <-> Diphosphate + UDPgalactose | cytosol | 2.7.7.10, 2.7.7.64 | k141_264_9 | -